Aminobenzoate degradation - Pseudomonas sp. SD17-1
KEGG pathway psdd00627
Organism: Pseudomonas sp. SD17-1 (Prokaryotes > Bacteria > other Gammaproteobacteria > Pseudomonas)
Genes are placed on KEGG's reference pathway by orthology. The organism may not use every step.
Only part of this genome's gene assignments is listed here.
Class: Metabolism > Xenobiotics biodegradation and metabolism

Reactions:
* Phenol => 4-Hydroxybenzoate. 4-Hydroxybenzoate <=> Phenol + CO2 (R01238, EC 4.1.1.61). Catalysed by flavin prenyltransferase: ubiX (N0B28_23075).
